One subsystem of Generated from BioCyc Pathway/Genome Database (AgileBioFoundry/synelcyc), a genome-scale metabolic model of an organism or community that the file does not name: 4 reactions and 3 genes.

- H+ + molybdopterin + ATP => molybdopterin adenine dinucleotide + diphosphate in the CCO-CYTOSOL. ATP:molybdopterin adenylyltransferase (EC 2.7.7.75), encoded by SYNPCC7942_1286.
- molybdopterin adenine dinucleotide + molybdate + H+ => MoO2-molybdopterin cofactor + AMP + H2O in the CCO-CYTOSOL. Cnx1 (ambiguous) (EC 2.10.1.1), encoded by SYNPCC7942_1286.
- a carboxy-adenylated + an [L-cysteine desulfurase]-S-sulfanyl-L-cysteine + a reduced electron acceptor => a thiocarboxylated + an [L-cysteine desulfurase]-L-cysteine + AMP + an oxidized electron acceptor + H+ in the CCO-CYTOSOL. Cnx5 (gene name) (EC 2.8.1.11), encoded by SYNPCC7942_0158.
- GTP => cyclic pyranopterin phosphate + diphosphate in the CCO-CYTOSOL. GTP 8,9-lyase (cyclic pyranopterin monophosphate-forming) (EC 4.1.99.18), encoded by SYNPCC7942_1282.

Subsystem: molybdopterin biosynthesis